One subsystem of Burkholderia.gladioli_14_model (LanCong07/maize), a genome-scale metabolic model of Burkholderia gladioli: 3 reactions.
The model file names no subsystems; reactions are grouped by the subsystem or pathway that their identifiers have in BiGG, VMH, KEGG or MetaCyc, so a group may be only a fragment of its pathway.

Boundary reactions, extracellular space, both ways: 2-Oxoglutarate; Thiamin.
Boundary reactions, cytosol, leaves the system: Isobutyric acid.

Subsystem: Transport of unknown mechanism